1167_or_mb1_mdr_rdr_dp_mb2_lib_bz_fix (JorgeAEP/JorgeEspejel_MasterThesis): NAD Metabolism
Organism: an organism or community that the file does not name
5 reactions and 6 genes.
The model file names no subsystems; reactions are grouped by the subsystem or pathway that their identifiers have in BiGG, VMH, KEGG or MetaCyc, so a group may be only a fragment of its pathway.

1. Deamino-NAD+ nucleotidohydrolase, EC 3.6.1.22, 3.6.1.9
   Deamino-NAD+ + H2O => AMP + 2 H+ + Nicotinate D-ribonucleotide  (cytosol)
   Genes: BDLOJB_03365
   KEGG R03004; MetaNetX MNXR97624

2. Nicotinate-mononucleotide adenylyltransferase, EC 6.3.5.1
   ATP + Deamino-NAD+ + L-Glutamine + H2O => AMP + L-Glutamate + H+ + NAD+ + Diphosphate  (cytosol)
   Genes: BDLOJB_03318
   Rhea 24384, 24385; KEGG R00257; MetaNetX MNXR97678

3. Nicotinamide ribonucleotide phosphohydrolase, EC 3.1.3.-, 3.1.3.5
   H2O + NMN => Phosphate + N Ribosylnicotinamide  (cytosol)
   Genes: BDLOJB_02925 or BDLOJB_04411
   Rhea 30815, 30816; KEGG R02323; MetaNetX MNXR101970

4. Purine nucleoside phosphorylase, EC 2.4.2.1
   Phosphate + N Ribosylnicotinamide <=> H+ + Nicotinamide + Alpha-D-Ribose 1-phosphate  (cytosol)
   Genes: BDLOJB_04953
   KEGG R02294; MetaNetX MNXR103048

5. NMN synthetase, EC 2.4.2.12
   H+ + Nicotinamide + 5-Phospho-alpha-D-ribose 1-diphosphate => NMN + Diphosphate  (cytosol)
   Genes: BDLOJB_02240
   Rhea 16149, 16150; KEGG R01271; MetaNetX MNXR101911